# Cardiolipin Biosynthesis CL(18:1(9Z)/22:5(7Z,10Z,13Z,16Z,19Z)/20:4(5Z,8Z,11Z,14Z)/18:1(11Z)) (SMP0079405, PW080421)

Organism: Bos taurus
Category: Metabolic

## Reactions and transport
1. NADH + Dihydroxyacetone phosphate + Hydrogen Ion => NAD + Glycerol 3-phosphate; catalyst: Glycerol-3-phosphate dehydrogenase [NAD(+)], cytoplasmic (GPD1)
2. Oleoyl-CoA + Glycerol 3-phosphate => Coenzyme A + LPA(18:1(9Z)/0:0); catalyst: Dihydroxyacetone phosphate acyltransferase (GNPAT)
3. Clupanodonoyl-CoA + LPA(18:1(9Z)/0:0) => Coenzyme A + PA(18:1(9Z)/22:5(7Z,10Z,13Z,16Z,19Z)); catalyst: 1-acyl-sn-glycerol-3-phosphate acyltransferase delta (AGPAT4)
4. Transport: PA(18:1(9Z)/22:5(7Z,10Z,13Z,16Z,19Z)) [Mitochondrial Outer Membrane] => PA(18:1(9Z)/22:5(7Z,10Z,13Z,16Z,19Z)) [Mitochondrial Inner Membrane]
5. Cytidine triphosphate + PA(18:1(9Z)/22:5(7Z,10Z,13Z,16Z,19Z)) => CDP-DG(18:1(9Z)/22:5(7Z,10Z,13Z,16Z,19Z)) + Pyrophosphate; catalyst: Phosphatidate cytidylyltransferase 2 (CDS2); EC 2.7.7.41
6. CDP-DG(18:1(9Z)/22:5(7Z,10Z,13Z,16Z,19Z)) + Glycerol 3-phosphate => Cytidine monophosphate + PGP(18:1(9Z)/22:5(7Z,10Z,13Z,16Z,19Z)); catalyst: CDP-diacylglycerol--glycerol-3-phosphate 3-phosphatidyltransferase, mitochondrial (PGS1); EC 2.7.8.5
7. Water + PGP(18:1(9Z)/22:5(7Z,10Z,13Z,16Z,19Z)) => PG(18:1(9Z)/22:5(7Z,10Z,13Z,16Z,19Z)) + Phosphate; catalyst: Protein tyrosine phosphatase, mitochondrial 1 (PTPMT1)
8. CDP-DG(20:4(5Z,8Z,11Z,14Z)/18:1(11Z)) + PG(18:1(9Z)/22:5(7Z,10Z,13Z,16Z,19Z)) => Cytidine monophosphate + CL(18:1(9Z)/22:5(7Z,10Z,13Z,16Z,19Z)/20:4(5Z,8Z,11Z,14Z)/18:1(11Z)); catalyst: CRLS1 protein (CRLS1)

## Linked pathways
Glycolysis via Dihydroxyacetone phosphate

## Proteins
Glycerol-3-phosphate dehydrogenase [NAD(+)], cytoplasmic (GPD1, Q5EA88); Phosphatidate cytidylyltransferase 2 (CDS2, A0JNC1); Dihydroxyacetone phosphate acyltransferase (GNPAT, A4IF87); CDP-diacylglycerol--glycerol-3-phosphate 3-phosphatidyltransferase, mitochondrial (PGS1, Q2KJ28); CRLS1 protein (CRLS1, A5PJS7); Protein tyrosine phosphatase, mitochondrial 1 (PTPMT1, Q2NKZ7); 1-acyl-sn-glycerol-3-phosphate acyltransferase delta (AGPAT4, Q5E9R2)

## Metabolites
CDP-DG(18:1(9Z)/22:5(7Z,10Z,13Z,16Z,19Z)); CDP-DG(20:4(5Z,8Z,11Z,14Z)/18:1(11Z)); CL(18:1(9Z)/22:5(7Z,10Z,13Z,16Z,19Z)/20:4(5Z,8Z,11Z,14Z)/18:1(11Z)); Clupanodonoyl-CoA; Coenzyme A; Cytidine monophosphate; Cytidine triphosphate; Dihydroxyacetone phosphate; Glycerol 3-phosphate; Hydrogen Ion; LPA(18:1(9Z)/0:0); NAD; NADH; Oleoyl-CoA; PA(18:1(9Z)/22:5(7Z,10Z,13Z,16Z,19Z)); PG(18:1(9Z)/22:5(7Z,10Z,13Z,16Z,19Z)); PGP(18:1(9Z)/22:5(7Z,10Z,13Z,16Z,19Z)); Phosphate; Pyrophosphate; Water

## Description
Cardiolipin (CL) is an important component of the inner mitochondrial membrane where it constitutes about 20% of the total lipid composition. It is essential for the optimal function of numerous enzymes that are involved in mitochondrial energy metabolism. (Wikipedia) Cardiolipin biosynthesis occurs mainly in the mitochondria, but there also exists an alternative synthesis route for CDP-diacylglycerol that takes place in the endoplasmic reticulum. This second route may supplement this pathway. All membrane-localized enzymes are coloured dark green in the image. First, dihydroxyacetone phosphate (or glycerone phosphate) from glycolysis is used by the cytosolic enzyme glycerol-3-phosphate dehydrogenase [NAD(+)] to synthesize sn-glycerol 3-phosphate. Second, the mitochondrial outer membrane enzyme glycerol-3-phosphate acyltransferase esterifies an acyl-group to the sn-1 position of sn-glycerol 3-phosphate to form 1-acyl-sn-glycerol 3-phosphate (lysophosphatidic acid or LPA). Third, the enzyme 1-acyl-sn-glycerol-3-phosphate acyltransferase converts LPA into phosphatidic acid (PA or 1,2-diacyl-sn-glycerol 3-phosphate) by esterifying an acyl-group to the sn-2 position of the glycerol backbone. PA is then transferred to the inner mitochondrial membrane to continue cardiolipin synthesis. Fourth, magnesium-dependent phosphatidate cytidylyltransferase catalyzes the conversion of PA into CDP-diacylglycerol. Fifth, CDP-diacylglycerol--glycerol-3-phosphate 3-phosphatidyltransferase synthesizes phosphatidylglycerophosphate (PGP). Sixth, phosphatidylglycerophosphatase and protein-tyrosine phosphatase dephosphorylates PGP to form phosphatidylglycerol (PG). Last, cardiolipin synthase catalyzes the synthesis of cardiolipin by transferring a phosphatidyl group from a second CDP-diacylglycerol to PG. It requires a divalent metal cation cofactor.